# Cardiolipin Biosynthesis CL(10:0/15:0/15:0/24:1(9Z)) (PW004762)

Organism: Saccharomyces cerevisiae S288C
Source: YMDB

## Proteins
Probable 1-acyl-sn-glycerol-3-phosphate acyltransferase (SLC1, YDL052C, P33333); Glycerol-3-phosphate O-acyltransferase 1 (GPT1, YBL011W, P32784); Glycerol-3-phosphate O-acyltransferase 2 (GPT2, YKR067W, P36148); Lysophospholipid acyltransferase (ALE1, YOR175C, Q08548); CDP-diacylglycerol--glycerol-3-phosphate 3-phosphatidyltransferase (PGS1, YCL004W, P25578); Phosphatidate cytidylyltransferase (CDS1, YBR029C, P38221); Cardiolipin synthase (CRD1, YDL142C, Q07560); Lipase 5 (TGL5, YOR081C, Q12043); Lipase 4 (TGL4, YKR089C, P36165); Phosphatidylglycerophosphatase GEP4, mitochondrial (GEP4, YHR100C, P38812); Taz1p (N1NWI7); Cld1p (N1P9W4); Mitochondrial distribution and morphology protein 35 (MDM35, YKL053C-A, O60200); Mitochondrial distribution and morphology protein 10 (MDM10, YAL010C, P18409); Maintenance of mitochondrial morphology protein 1 (MMM1, YLL006W, P41800); Mitochondrial distribution and morphology protein 34 (MDM34, YGL219C, P53083); Phosphatidate cytidylyltransferase, mitochondrial (TAM41, YGR046W, P53230); Protein UPS1, mitochondrial (UPS1, YLR193C, Q05776); Lysophosphatidic acid:oleoyl-CoA acyltransferase 1 (LOA1, YPR139C, Q06508); Mitochondrial distribution and morphology protein 12 (MDM12, YOL009C, Q92328)

## Metabolites
Coenzyme A; Glycerol 3-phosphate; Pyrophosphate; LPA(16:0/0:0); Cytidine triphosphate; Palmityl-CoA; Dihydroxyacetone phosphate; Cytidine monophosphate; NADPH; NADP; hexadec-2-enoyl-CoA; palmitoyl-CoA; hydron; water; phosphate; PA(16:0/16:1(9Z)); CL(10:0/15:0/15:0/24:1(9Z)); 1-MLCL(0:0/10:0/15:0/15:0); 2-MLCL(10:0/15:0/15:0/0:0); CDP-DG(10:0/15:0); CDP-DG(15:0/24:1(9Z)); PA(10:0/15:0); PGP(16:0/16:0); PG(16:0/16:0); Glycerone phosphate

## Reactions of these enzymes among the pathway's metabolites
1. PA(10:0/15:0) + Hydrogen Ion + Cytidine triphosphate => Pyrophosphate + CDP-DG(10:0/15:0); enzyme: Phosphatidate cytidylyltransferase (CDS1), Phosphatidate cytidylyltransferase, mitochondrial (TAM41)
2. CDP-DG(10:0/15:0) + Glycerol 3-phosphate => PGP(16:0/16:0) + Hydrogen Ion + Cytidine monophosphate; enzyme: CDP-diacylglycerol--glycerol-3-phosphate 3-phosphatidyltransferase (PGS1)
3. PGP(16:0/16:0) + water => phosphate + PG(16:0/16:0); enzyme: Phosphatidylglycerophosphatase GEP4, mitochondrial (GEP4)
4. PG(16:0/16:0) + CDP-DG(15:0/24:1(9Z)) => Cytidine monophosphate + Hydrogen Ion + CL(10:0/15:0/15:0/24:1(9Z)); enzyme: Cardiolipin synthase (CRD1)
5. CL(10:0/15:0/15:0/24:1(9Z)) => 1-MLCL(0:0/10:0/15:0/15:0); enzyme: Cld1p (N1P9W4)
6. 2-MLCL(10:0/15:0/15:0/0:0) => CL(10:0/15:0/15:0/24:1(9Z)); enzyme: Taz1p (N1NWI7)